Vitamin B12 metabolism in Bacillus cereus BAG3O 2
Subsystem of AGORA2 Bacillus cereus BAG3O 2, a genome-scale metabolic model of Bacillus cereus BAG3O 2, version 2.01. It holds 13 reactions and 11 genes.

- adenosyl-cobyric acid + 1-Aminopropan-2-ol ⇌ Adenosyl cobinamide + H2O in the cytosol. adenosylcobinamide amidohydrolase (EC 3.5.1.90), encoded by WP_000803236.1.
- Adenosyl cobinamide + ATP → Adenosyl cobinamide phosphate + ADP + H+ in the cytosol. Adenosyl cobinamide kinase (EC 2.7.1.156), no gene assigned.
- Adenosyl cobinamide phosphate + GTP + H+ → Adenosine-GDP-cobinamide + Diphosphate in the cytosol. Adenosyl cobinamide phosphate guanyltransferase (EC 2.7.1.156), no gene assigned.
- Adenosine-GDP-cobinamide + N1-(alpha-D-ribosyl)-5,6-dimethylbenzimidazole → Adenosylcobalamin + GMP + H+ in the cytosol. Adenosylcobalamin 5-phosphate synthase (EC 3.1.3.73), no gene assigned.
- ATP + Cobinamide + H+ ⇌ Adenosyl cobinamide + triphosphate(5-) in the cytosol. Cobinamide adenyltransferase (EC 2.5.1.17), no gene assigned.
- S-Adenosyl-L-methionine + cobalt-precorrin 5 + H2O → Acetaldehyde + S-Adenosyl-L-homocysteine + cobalt-precorrin 6 + H+ in the cytosol. precorrin-5 C1-methyltransferase (EC 2.1.1.-), encoded by WP_000444386.1 or IE1_RS21765.
- S-Adenosyl-L-methionine + Precorrin 1 ⇌ S-Adenosyl-L-homocysteine + dihydrosirohydrochlorin in the cytosol. S adenosyl L methionine precorrin 1 C methyltransferase, encoded by IE1_RS20730 or IE1_RS17590.
- S-Adenosyl-L-methionine + Uroporphyrinogen III ⇌ S-Adenosyl-L-homocysteine + H+ + Precorrin 1 in the cytosol. S adenosyl L methionine uroporphyrinogen III C methyltransferase, encoded by IE1_RS17590 or IE1_RS20730.
- dihydrosirohydrochlorin + NAD+ → H+ + NADH + sirohydrochlorin in the cytosol. sirohydrochlorin dehydrogenase (NAD) (EC 1.3.1.76, 2.1.1.107), encoded by 1053182.3.3536_2.peg or 1053182.3.3538_1.peg or 1053182.3.4167_1.peg or 1053182.3.4169_2.peg.
- Fe2+ + sirohydrochlorin → 3 H+ + Siroheme in the cytosol. sirohydrochlorin ferrochelatase (EC 2.1.1.107, 1.3.1.76, 4.99.1.4), no gene assigned.
- 2 S-Adenosyl-L-methionine + Coproporphyrinogen III → 2 CO2 + 2 5-Deoxyadenosine + 2 L-methionine + Protoporphyrinogen IX in the cytosol. Oxygen Independent coproporphyrinogen-III oxidase (EC 1.3.99.22), encoded by IE1_RS23390.
- ATP + Cob(I)yrinate a,c diamide + H+ → Adenosyl cobyrinate diamide + triphosphate(5-) in the cytosol. cob(I)yrinic acid a,c-diamide adenosyltransferase (EC 2.5.1.17), encoded by 1053182.3.4118_30.peg.
- N1-(5-Phospho-alpha-D-ribosyl)-5,6-dimethylbenzimidazole + H2O → phosphate + N1-(alpha-D-ribosyl)-5,6-dimethylbenzimidazole in the cytosol. alpha-ribazole 5-phosphate phosphatase (EC 3.1.3.-), no gene assigned.

Genes: WP_000803236.1, WP_000444386.1, IE1_RS21765, IE1_RS23390, 1053182.3.4118_30.peg, IE1_RS20730, IE1_RS17590, 1053182.3.3536_2.peg, 1053182.3.3538_1.peg, 1053182.3.4167_1.peg, 1053182.3.4169_2.peg